Cofactor and Prosthetic Group Biosynthesis in Marinobacter adhaerens HP15
Subsystem of Marinobacter-adhaerens-HP15-LB (27410/course-materials), a genome-scale metabolic model of Marinobacter adhaerens HP15. It holds 135 reactions and 136 genes.
The model file names no subsystems; reactions are grouped by the subsystem or pathway that their identifiers have in BiGG, VMH, KEGG or MetaCyc, so a group may be only a fragment of its pathway.

1. 4-amino-4-deoxychorismate synthase (ADCS), EC 2.6.1.85
   Chorismate + L-Glutamine → 4-amino-4-deoxychorismate + L-Glutamate  (cytosol)
   Genes: pabB [WP_041645238_1]

2. 4-aminobenzoate synthase (ADCL), EC 4.1.3.38
   4-amino-4-deoxychorismate → 4-Aminobenzoate + H+ + Pyruvate  (cytosol)
   Genes: pabC [WP_014577541_1] or mltG [WP_041645306_1]

3. Dihydropteroate synthase (DHPS2), EC 2.5.1.15
   4-Aminobenzoate + 6-hydroxymethyl-dihydropterin pyrophosphate → Dihydropteroate + Diphosphate  (cytosol)
   Genes: folP [WP_014578295_1]

4. Dihydrofolate synthase (DHFS), EC 6.3.2.17
   ATP + Dihydropteroate + L-Glutamate → ADP + 7,8-Dihydrofolate + H+ + Phosphate  (cytosol)
   Genes: folC [WP_014577184_1]

5. Dihydrofolate reductase (DHFR), EC 1.5.1.3
   7,8-Dihydrofolate + H+ + NADPH ⇌ NADP+ + 5,6,7,8-Tetrahydrofolate  (cytosol)
   Genes: KQ249_RS07055 [WP_014576120_1] or folM [WP_014578851_1]

6. 1-deoxy-D-xylulose 5-phosphate synthase (DXPS), EC 2.2.1.7
   Glyceraldehyde 3-phosphate + H+ + Pyruvate → CO2 + 1-deoxy-D-xylulose 5-phosphate  (cytosol)
   Genes: dxs [WP_014576114_1]

7. 1-deoxy-D-xylulose reductoisomerase (DXPRIi), EC 1.1.1.267
   1-deoxy-D-xylulose 5-phosphate + H+ + NADPH → 2-C-methyl-D-erythritol 4-phosphate + NADP+  (cytosol)
   Genes: ispC [WP_014576633_1]

8. 2-C-methyl-D-erythritol 4-phosphate cytidylyltransferase (MEPCT), EC 2.7.7.60
   2-C-methyl-D-erythritol 4-phosphate + CTP + H+ → 4-(cytidine 5'-diphospho)-2-C-methyl-D-erythritol + Diphosphate  (cytosol)
   Genes: ispD [WP_014576714_1]

9. 4-(cytidine 5'-diphospho)-2-C-methyl-D-erythritol kinase (CDPMEK), EC 2.7.1.148
   4-(cytidine 5'-diphospho)-2-C-methyl-D-erythritol + ATP → 2-phospho-4-(cytidine 5'-diphospho)-2-C-methyl-D-erythritol + ADP + H+  (cytosol)
   Genes: ispE [WP_014576225_1]

10. 2-C-methyl-D-erythritol 2,4-cyclodiphosphate synthase (MECDPS), EC 4.6.1.12
   2-phospho-4-(cytidine 5'-diphospho)-2-C-methyl-D-erythritol → 2-C-methyl-D-erythritol 2,4-cyclodiphosphate + CMP  (cytosol)
   Genes: ispF [WP_014576715_1]

11. 2C-methyl-D-erythritol 2,4 cyclodiphosphate dehydratase (MECDPDH2)
   2-C-methyl-D-erythritol 2,4-cyclodiphosphate + NADH → 1-hydroxy-2-methyl-2-(E)-butenyl 4-diphosphate + H2O + NAD+  (cytosol)
   Genes: ispG [WP_008174332_1] or KQ249_RS03640 [WP_014579192_1]

12. 1-hydroxy-2-methyl-2-(E)-butenyl 4-diphosphate reductase (dmpp) (DMPPS), EC 1.17.1.2
   H+ + 1-hydroxy-2-methyl-2-(E)-butenyl 4-diphosphate + NADH → Dimethylallyl diphosphate + H2O + NAD+  (cytosol)
   Genes: rpsA [WP_014576794_1]

13. Dimethylallyltranstransferase (DMATT), EC 2.5.1.1
   Dimethylallyl diphosphate + Isopentenyl diphosphate → Geranyl diphosphate + Diphosphate  (cytosol)
   Genes: ispA [WP_014576115_1]

14. Geranyltranstransferase (GRTT), EC 2.5.1.10
   Geranyl diphosphate + Isopentenyl diphosphate → Farnesyl diphosphate + Diphosphate  (cytosol)
   Genes: ispA [WP_014576115_1]

15. Heme O synthase (HEMEOS), EC 2.5.1.-
   Farnesyl diphosphate + H2O + Protoheme → Heme O + Diphosphate  (cytosol)
   Genes: cyoE [WP_014578909_1]

16. Octaprenyl pyrophosphate synthase (OCTDPS), EC 2.5.1.90
   Farnesyl diphosphate + 5 Isopentenyl diphosphate → All-trans-Octaprenyl diphosphate + 5 Diphosphate  (cytosol)
   Genes: ispB [WP_014576052_1]

17. 1,4-dihydroxy-2-naphthoate octaprenyltransferase (DHNAOT)
   1,4-Dihydroxy-2-naphthoate + All-trans-Octaprenyl diphosphate → 2-Demethylmenaquinone 8 + CO2 + H+ + Diphosphate  (cytosol)
   Genes: KQ249_RS01185 [WP_014578728_1]

18. S-adenosylmethione:2-demethylmenaquinone methyltransferase (AMMQT8_2)
   2-Demethylmenaquinone 8 + S-Adenosyl-L-methionine → S-Adenosyl-L-homocysteine + H+ + Menaquinone 8  (cytosol)
   Genes: rraA [WP_008174943_1] or ubiE [WP_014578401_1]

19. 1,4-dihydroxy-2-naphthoate octaprenyltransferase (DHNAOT4), EC 2.5.1.74
   1,4-Dihydroxy-2-naphthoate + H+ + All-trans-Octaprenyl diphosphate → 2-Demethylmenaquinol 8 + CO2 + Diphosphate  (cytosol)
   Genes: KQ249_RS07210 [WP_014576138_1] or KQ249_RS01185 [WP_014578728_1]

20. S-adenosylmethione:2-demthylmenaquinole methyltransferase (menaquinone 8) (AMMQLT8), EC 2.1.1.163
   2-Demethylmenaquinol 8 + S-Adenosyl-L-methionine → S-Adenosyl-L-homocysteine + H+ + Menaquinol 8  (cytosol)
   Genes: ubiE [WP_014578401_1] or KQ249_RS12870 [WP_041646210_1]

21. Hydroxybenzoate octaprenyltransferase (HBZOPT), EC 2.5.1.39
   4-Hydroxybenzoate + All-trans-Octaprenyl diphosphate → 3-Octaprenyl-4-hydroxybenzoate + Diphosphate  (cytosol)
   Genes: ubiA [WP_008173537_1]

22. Octaprenyl-hydroxybenzoate decarboxylase (OPHBDC), EC 4.1.1.98
   3-Octaprenyl-4-hydroxybenzoate + H+ → 2-Octaprenylphenol + CO2  (cytosol)
   Genes: ubiD [WP_014575846_1]

23. 2-Octaprenylphenol hydroxylase (OPHHX)
   2-Octaprenylphenol + 0.5 O2 → 2-Octaprenyl-6-hydroxyphenol  (cytosol)
   Genes: ubiB [WP_014578403_1]

24. Undecaprenyl diphosphate synthase (UDCPDPS), EC 2.5.1, 2.5.1.31, 2.5.1.
   Farnesyl diphosphate + 8 Isopentenyl diphosphate → 8 Diphosphate + Undecaprenyl diphosphate  (cytosol)
   Genes: uppS [WP_014576631_1]

25. 1-hydroxy-2-methyl-2-(E)-butenyl 4-diphosphate reductase (ipdp) (IPDPS), EC 1.17.1.2
   H+ + 1-hydroxy-2-methyl-2-(E)-butenyl 4-diphosphate + NADH → H2O + Isopentenyl diphosphate + NAD+  (cytosol)
   Genes: ispH [WP_014576061_1] or rpsA [WP_014576794_1]

26. 2C-methyl-D-erythritol 2,4 cyclodiphosphate dehydratase (MECDPDH5)
   2-C-methyl-D-erythritol 2,4-cyclodiphosphate + 2 Flavodoxin reduced + H+ → 2 Flavodoxin semi oxidized + 1-hydroxy-2-methyl-2-(E)-butenyl 4-diphosphate + H2O  (cytosol)
   Genes: ispG [WP_008174332_1]

27. Pyridoxine 5'-phosphate synthase (PDX5PS)
   1-deoxy-D-xylulose 5-phosphate + NAD+ + O-Phospho-4-hydroxy-L-threonine → CO2 + H+ + 2 H2O + NADH + Pyridoxine 5'-phosphate + Phosphate  (cytosol)
   Genes: pdxA [WP_014578478_1] or (pdxJ [WP_014576288_1] and pdxA [WP_014578478_1])

28. Pyridoxine 5'-phosphate oxidase (PDX5POi), EC 1.4.3.5
   O2 + Pyridoxine 5'-phosphate → Hydrogen peroxide + Pyridoxal 5'-phosphate  (cytosol)
   Genes: pdxH [WP_008176900_1] or KQ249_RS16655 [WP_041645385_1]

29. D-alanine transaminase (ALATA_D2)
   D-Alanine + Pyridoxal 5'-phosphate → Pyridoxamine 5'-phosphate + Pyruvate  (cytosol)
   Genes: glyA [WP_014576041_1] or ltaE [WP_014578055_1] or (glyA [WP_014576041_1] and ltaE [WP_014578055_1])

30. Pyridoxamine 5'-phosphate oxidase (PYAM5PO), EC 1.4.3.5
   H2O + O2 + Pyridoxamine 5'-phosphate → Hydrogen peroxide + Ammonium + Pyridoxal 5'-phosphate  (cytosol)
   Genes: pdxH [WP_008176900_1] or KQ249_RS16655 [WP_041645385_1]

31. Alanine transaminase (ALATA_L2)
   L-Alanine + Pyridoxal 5'-phosphate → Pyridoxamine 5'-phosphate + Pyruvate  (cytosol)
   Genes: glyA [WP_014576041_1] or ltaE [WP_014578055_1] or (glyA [WP_014576041_1] and ltaE [WP_014578055_1])

32. Thiazole phosphate synthesis (THZPSN3)
   ATP + Dehydroglycine + 1-deoxy-D-xylulose 5-phosphate + H+ + IscS with bound sulfur + NADPH → 4-Methyl-5-(2-phosphoethyl)-thiazole + AMP + CO2 + 2 H2O + IscS sulfur acceptor protein + NADP+ + Diphosphate  (cytosol)
   Genes: thiS [WP_008173362_1] or KQ249_RS11605 [WP_008174323_1] or (KQ249_RS11605 [WP_008174323_1] and thiI [WP_041645701_1])

33. Thiamine-phosphate diphosphorylase (TMPPP), EC 2.5.1.3
   2-Methyl-4-amino-5-hydroxymethylpyrimidine diphosphate + 4-Methyl-5-(2-phosphoethyl)-thiazole + H+ → Diphosphate + Thiamin monophosphate  (cytosol)
   Genes: thiE [WP_014575936_1]

34. Thiamine-phosphate kinase (TMPK), EC 2.7.4.16
   ATP + Thiamin monophosphate → ADP + Thiamine diphosphate  (cytosol)
   Genes: thiL [WP_014576045_1] or thiI [WP_041645701_1]

35. Thiamin pyrophosphatase (TDP), EC 3.6.1.15
   H2O + Thiamine diphosphate → H+ + Phosphate + Thiamin monophosphate  (cytosol)
   Genes: KQ249_RS14550 [WP_041645280_1]

36. ISC Cysteine desulfuration (ICYSDS)
   L-Cysteine + IscS sulfur acceptor protein → L-Alanine + IscS with bound sulfur  (cytosol)
   Genes: KQ249_RS11605 [WP_008174323_1]

37. ISC [2Fe-2S] regeneration (I2FE2SR)
   [2Fe-1S] desulfurated iron-sulfur cluster + IscS with bound sulfur + IscU scaffold protein → 4 H+ + IscS sulfur acceptor protein + IscU with bound [2Fe-2S] cluster  (cytosol)
   Genes: KQ249_RS11605 [WP_008174323_1]

38. ISC [2Fe-2S] Transfer (I2FE2ST)
   4 H+ + IscU with bound [2Fe-2S] cluster → [2Fe-2S] iron-sulfur cluster + IscU scaffold protein  (cytosol)

39. Biotin synthase (BTS5)
   [2Fe-2S] iron-sulfur cluster + S-Adenosyl-L-methionine + Dethiobiotin → [2Fe-1S] desulfurated iron-sulfur cluster + Biotin + 5'-Deoxyadenosine + H+ + L-Methionine  (cytosol)
   Genes: bioB [WP_008170083_1]

40. SUF [2Fe-2S] regeneration (S2FE2SR)
   [2Fe-1S] desulfurated iron-sulfur cluster + ATP + H2O + SufBCD scaffold complex + SufSE with bound sulfur → ADP + 5 H+ + Phosphate + SufBCD with bound [2Fe-2S] cluster + SufSE sulfur acceptor complex  (cytosol)
   Genes: (KQ249_RS19030 [WP_008169334_1] and sufD [WP_008169342_1] and sufC [WP_008169344_1]) or (KQ249_RS19030 [WP_008169334_1] and sufD [WP_008169342_1] and sufC [WP_008169344_1] and sufB [WP_008169346_1]) or (KQ249_RS19030 [WP_008169334_1] and sufD [WP_008169342_1] and sufC [WP_008169344_1] and KQ249_RS19015 [WP_014578230_1]) or (KQ249_RS19030 [WP_008169334_1] and sufD [WP_008169342_1] and sufC [WP_008169344_1] and sufB [WP_008169346_1] and KQ249_RS19015 [WP_014578230_1])

41. SUF [2Fe-2S] Synthesis II (S2FE2SS2)
   ATP + FADH2 + 2 Fe2+ + H2O + SufBCD with bound [2Fe-2S] cluster + 2 SufSE with bound sulfur → ADP + FAD + 7 H+ + Phosphate + SufBCD with two bound [2Fe-2S] clusters + 2 SufSE sulfur acceptor complex  (cytosol)
   Genes: (KQ249_RS19030 [WP_008169334_1] and sufD [WP_008169342_1] and sufC [WP_008169344_1]) or (KQ249_RS19030 [WP_008169334_1] and sufD [WP_008169342_1] and sufC [WP_008169344_1] and sufB [WP_008169346_1]) or (KQ249_RS19030 [WP_008169334_1] and sufD [WP_008169342_1] and sufC [WP_008169344_1] and KQ249_RS19015 [WP_014578230_1]) or (KQ249_RS19030 [WP_008169334_1] and sufD [WP_008169342_1] and sufC [WP_008169344_1] and sufB [WP_008169346_1] and KQ249_RS19015 [WP_014578230_1])

42. SUF [4Fe-4S] Reduction (S4FE4SR)
   FADH2 + 2 H+ + SufBCD with two bound [2Fe-2S] clusters → FAD + SufBCD with bound [4Fe-4S] cluster  (cytosol)
   Genes: (sufD [WP_008169342_1] and sufC [WP_008169344_1]) or (sufD [WP_008169342_1] and sufC [WP_008169344_1] and sufB [WP_008169346_1])

43. SUF [4Fe-4S] Transfer (S4FE4ST)
   4 H+ + SufBCD with bound [4Fe-4S] cluster → [4Fe-4S] iron-sulfur cluster + SufBCD scaffold complex  (cytosol)
   Genes: KQ249_RS19020 [WP_008169339_1] and sufD [WP_008169342_1] and sufC [WP_008169344_1] and sufB [WP_008169346_1]

44. Lipoate synthase (LIPOS)
   [4Fe-4S] iron-sulfur cluster + 2 S-Adenosyl-L-methionine + H+ + NAD+ + Octanoate (protein bound) → [2Fe-2S] iron-sulfur cluster + 2 5'-Deoxyadenosine + 2 Fe2+ + Lipoate (protein bound) + 2 L-Methionine + NADH  (cytosol)
   Genes: lipA [WP_014576159_1]

45. 5'-deoxyadenosine nuclosidase (5DOAN)
   5'-Deoxyadenosine + H2O → 5'-deoxyribose + Adenine  (cytosol)

46. Ferrochelatase (FCLT), EC 4.99.1.1
   Fe2+ + Protoporphyrin → 2 H+ + Protoheme  (cytosol)
   Genes: hemH [WP_014577152_1]

47. Sirohydrochlorin ferrochelatase (SHCHF), EC 4.99.1.4
   Fe2+ + Sirohydrochlorin → 3 H+ + Siroheme  (cytosol)
   Genes: WP_014577176.1

48. SUF Cysteine desulfuration (SCYSDS)
   L-Cysteine + SufSE sulfur acceptor complex → L-Alanine + SufSE with bound sulfur  (cytosol)
   Genes: KQ249_RS19030 [WP_008169334_1] or (KQ249_RS19030 [WP_008169334_1] and KQ249_RS19015 [WP_014578230_1])

49. SUF [2Fe-2S] Transfer (S2FE2ST)
   4 H+ + SufBCD with bound [2Fe-2S] cluster → [2Fe-2S] iron-sulfur cluster + SufBCD scaffold complex  (cytosol)
   Genes: KQ249_RS19020 [WP_008169339_1] and sufD [WP_008169342_1] and sufC [WP_008169344_1] and sufB [WP_008169346_1]

50. Biotin synthase (BTS3r), EC 2.8.1.6
   Dethiobiotin + 2 Sulfur ⇌ Biotin + Hydrogen sulfide  (cytosol)

51. MoaD sulfuration (nadh, assumed) (MOADSUx)
   IscS with bound sulfur + MoaD Protein with bound AMP + NADH → AMP + IscS sulfur acceptor protein + MoaD Protein with thiocarboxylate + NAD+  (cytosol)
   Genes: KQ249_RS11605 [WP_008174323_1] and KQ249_RS05230 [WP_041644897_1]

52. Molybdopterin synthase (MPTS)
   Cyclic pyranopterin monophosphate + Cu2+ + 2 MoaD Protein with thiocarboxylate → 5 H+ + 2 MoaD Protein with carboxylate + Molybdopterin  (cytosol)
   Genes: KQ249_RS05225 [WP_014575841_1] and KQ249_RS05230 [WP_041644897_1]

53. Molybdopterin synthase sulfurylase (MPTSS)
   ATP + H+ + MoaD Protein with carboxylate → MoaD Protein with bound AMP + Diphosphate  (cytosol)
   Genes: KQ249_RS07720 [WP_041644995_1]

54. Molybdopterin adenylyltransferase (MPTAT), EC 2.7.7.75
   ATP + H+ + Molybdopterin → Adenylated molybdopterin + Diphosphate  (cytosol)
   Genes: moaB [WP_014575844_1]

55. Bis-molybdenum cofactor synthase (BMOCOS)
   Molybdenum cofactor + Adenylated molybdopterin → AMP + Bis-molybdenum cofactor + Cu2+  (cytosol)
   Genes: KQ249_RS05235 [WP_014575843_1]

56. Bis-molybdopterin guanine dinucleotide synthase (single GDP) (BMOGDS1)
   Bis-molybdenum cofactor + GTP + H+ → Bis-molybdopterin mono-guanine dinucleotide + Diphosphate  (cytosol)
   Genes: mobB [WP_014579236_1] or mobA [WP_014579237_1] or fdhD [WP_014579238_1] or (mobB [WP_014579236_1] and mobA [WP_014579237_1])

57. Bis-molybdopterin guanine dinucleotide synthase (BMOGDS2)
   Bis-molybdopterin mono-guanine dinucleotide + GTP + H+ → Bis-molybdopterin guanine dinucleotide + Diphosphate  (cytosol)
   Genes: mobB [WP_014579236_1] or mobA [WP_014579237_1] or fdhD [WP_014579238_1] or (mobB [WP_014579236_1] and mobA [WP_014579237_1])

58. Molybdenum cofactor synthase (MOCOS)
   2 H+ + Molybdate + Adenylated molybdopterin → AMP + Cu2+ + H2O + Molybdenum cofactor  (cytosol)
   Genes: KQ249_RS05235 [WP_014575843_1]

59. Gamma-glutamylcysteine synthetase (GLUCYS), EC 6.3.2.2
   ATP + L-Cysteine + L-Glutamate → ADP + Gamma-L-Glutamyl-L-cysteine + H+ + Phosphate  (cytosol)
   Genes: gshA [WP_014575832_1]

60. Glutathione synthetase (GTHS), EC 6.3.2.3
   ATP + Gamma-L-Glutamyl-L-cysteine + Glycine → ADP + Reduced glutathione + H+ + Phosphate  (cytosol)
   Genes: gshB [WP_014578672_1]

61. Formaldehyde glutathione ligase (spontaneous) (FALGTHLs), EC 4.4.1.22
   Formaldehyde + Reduced glutathione ⇌ Hydroxymethylglutathione  (cytosol)
   Genes: none (spontaneous)

62. Formaldehyde dehydrogenase (FALDH2), EC 1.1.1, 1.1.1.284
   Hydroxymethylglutathione + NAD+ ⇌ S-Formylglutathione + H+ + NADH  (cytosol)
   Genes: KQ249_RS03320 [WP_014579132_1]

63. S-Formylglutathione hydralase (SFGTHi), EC 3.1.2.12
   S-Formylglutathione + H2O → Formate + Reduced glutathione + H+  (cytosol)
   Genes: fghA [WP_014579028_1]

64. Glutathione oxidoreductase (GTHOr), EC 1.8.1.7
   Oxidized glutathione + H+ + NADPH ⇌ 2 Reduced glutathione + NADP+  (cytosol)
   Genes: gorA [WP_014576997_1] or KQ249_RS20270 [WP_014578459_1]

65. Glutamyl-tRNA synthetase (GLUTRS), EC 6.1.1.24
   ATP + L-Glutamate + TRNA (Glu) → AMP + L-Glutamyl-tRNA(Glu) + Diphosphate  (cytosol)
   Genes: gluQRS [WP_014575919_1] or gltX [WP_041645313_1]

66. Glutamyl-tRNA reductase (GLUTRR), EC 1.2.1.70
   L-Glutamyl-tRNA(Glu) + H+ + NADPH → L-Glutamate 1-semialdehyde + NADP+ + TRNA (Glu)  (cytosol)
   Genes: hemA [WP_008176344_1]

67. Glutamate-1-semialdehyde aminotransferase (G1SAT), EC 5.4.3.8
   L-Glutamate 1-semialdehyde ⇌ 5-Amino-4-oxopentanoate  (cytosol)
   Genes: hemL [WP_014575935_1]

68. Porphobilinogen synthase (PPBNGS), EC 4.2.1.24
   2 5-Amino-4-oxopentanoate → H+ + 2 H2O + Porphobilinogen  (cytosol)
   Genes: hemB [WP_014578521_1]

69. Hydroxymethylbilane synthase (HMBS), EC 4.3.1.8
   H2O + 4 Porphobilinogen → Hydroxymethylbilane + 4 Ammonium  (cytosol)
   Genes: hemC [WP_014575851_1]

70. Uroporphyrinogen-III synthase (UPP3S), EC 4.2.1.75
   Hydroxymethylbilane → H2O + Uroporphyrinogen III  (cytosol)
   Genes: KQ249_RS05270 [WP_014575850_1]

71. Uroporphyrinogen methyltransferase (UPP3MT), EC 2.1.1.107
   2 S-Adenosyl-L-methionine + Uroporphyrinogen III → 2 S-Adenosyl-L-homocysteine + Dihydrosirohydrochlorin + H+  (cytosol)
   Genes: KQ249_RS05265 [WP_014575849_1] or WP_014577176.1

72. Sirohydrochlorin dehydrogenase (NAD) (SHCHD2), EC 1.3.1.76
   Dihydrosirohydrochlorin + NAD+ → H+ + NADH + Sirohydrochlorin  (cytosol)
   Genes: WP_014577176.1

73. Uroporphyrinogen decarboxylase (uroporphyrinogen III) (UPPDC1), EC 4.1.1.37
   4 H+ + Uroporphyrinogen III → 4 CO2 + Coproporphyrinogen III  (cytosol)
   Genes: hemE [WP_014576035_1]

74. Coproporphyrinogen oxidase (O2 required) (CPPPGO), EC 1.3.3.3
   Coproporphyrinogen III + 2 H+ + O2 → 2 CO2 + 2 H2O + Protoporphyrinogen IX  (cytosol)
   Genes: KQ249_RS12945 [WP_014577135_1]

75. Protoporphyrinogen oxidase (aerobic) (PPPGO), EC 1.3.3.4
   1.5 O2 + Protoporphyrinogen IX → 3 H2O + Protoporphyrin  (cytosol)
   Genes: hemJ [WP_008173152_1] or prmB [WP_014577196_1]

76. Oxygen Independent coproporphyrinogen-III oxidase (CPPPGO2), EC 1.3.99.22
   2 S-Adenosyl-L-methionine + Coproporphyrinogen III → 2 CO2 + 2 5'-Deoxyadenosine + 2 L-Methionine + Protoporphyrinogen IX  (cytosol)
   Genes: hemN [WP_014578200_1] or WP_169702201.1

77. O-Phospho-4-hydroxy-L-threonine:2-oxoglutarate aminotransferase (OHPBAT), EC 2.6.1.52
   L-Glutamate + 2-Oxo-3-hydroxy-4-phosphobutanoate ⇌ 2-Oxoglutarate + O-Phospho-4-hydroxy-L-threonine  (cytosol)
   Genes: serC [WP_041645155_1]

78. 4-Hydroxy-L-threonine synthase (4HTHRS), EC 4.2.3.1
   H2O + O-Phospho-4-hydroxy-L-threonine → 4-Hydroxy-L-threonine + Phosphate  (cytosol)
   Genes: thrC [WP_014576270_1]

79. 4-Hydroxy-L-threonine kinase (4HTHRK), EC 2.7.1
   4-Hydroxy-L-threonine + ATP → ADP + H+ + O-Phospho-4-hydroxy-L-threonine  (cytosol)

80. 4-amino-2-methyl-5-phosphomethylpyrimidine synthetase (AMPMS2)
   5-amino-1-(5-phospho-D-ribosyl)imidazole + H2O + NAD+ → 4-Amino-2-methyl-5-phosphomethylpyrimidine + 2 Formate + 3 H+ + NADH  (cytosol)
   Genes: thiC [WP_041644939_1]

81. Phosphomethylpyrimidine kinase (PMPK), EC 2.7.4.7
   4-Amino-2-methyl-5-phosphomethylpyrimidine + ATP → 2-Methyl-4-amino-5-hydroxymethylpyrimidine diphosphate + ADP  (cytosol)
   Genes: thiE [WP_014575936_1] or thiD [WP_081449807_1]

82. 2-Methyl-4-amino-5-hydroxymethylpyrimidine diphosphatase (2MAHMP)
   2-Methyl-4-amino-5-hydroxymethylpyrimidine diphosphate + H2O → 4-Amino-2-methyl-5-phosphomethylpyrimidine + H+ + Phosphate  (cytosol)
   Genes: KQ249_RS14550 [WP_041645280_1]

83. Aspartate 1-decarboxylase (ASP1DC), EC 4.1.1.15
   L-Aspartate + H+ → Beta-Alanine + CO2  (cytosol)
   Genes: panP [WP_014578527_1]

84. Pantothenate synthase (PANTS), EC 6.3.2.1
   Beta-Alanine + ATP + (R)-Pantoate → AMP + H+ + (R)-Pantothenate + Diphosphate  (cytosol)
   Genes: panC [WP_014575915_1]

85. Pantothenate kinase (PNTK), EC 2.7.1.33
   ATP + (R)-Pantothenate → D-4'-Phosphopantothenate + ADP + H+  (cytosol)
   Genes: KQ249_RS05910 [WP_014575949_1]

86. L-aspartate oxidase (ASPO6), EC 1.4.3.16
   L-Aspartate + O2 → H+ + Hydrogen peroxide + Iminoaspartate  (cytosol)
   Genes: WP_014576279.1

87. Quinolinate synthase (QULNS), EC 2.5.1.72
   Dihydroxyacetone phosphate + Iminoaspartate → 2 H2O + Phosphate + Quinolinate  (cytosol)
   Genes: nadA [WP_014577384_1]

88. Nicotinate-nucleotide diphosphorylase (carboxylating) (NNDPR), EC 2.4.2.19
   2 H+ + 5-Phospho-alpha-D-ribose 1-diphosphate + Quinolinate → CO2 + Nicotinate D-ribonucleotide + Diphosphate  (cytosol)
   Genes: nadC [WP_014576738_1]

89. Biotin synthase (ala-L producing) (BTS2)
   L-Cysteine + Dethiobiotin → L-Alanine + Biotin + 2 H+  (cytosol)
   Genes: bioB [WP_008170083_1]

90. Biotin synthase (BTS4), EC 2.8.1.6
   S-Adenosyl-L-methionine + Dethiobiotin + Sulfur → Biotin + 5'-Deoxyadenosine + H+ + L-Methionine  (cytosol)
   Genes: bioB [WP_008170083_1]

91. Chorismate pyruvate lyase (CHRPL), EC 4.1.3.40
   Chorismate → 4-Hydroxybenzoate + Pyruvate  (cytosol)
   Genes: KQ249_RS00105 [WP_014578535_1]

92. Cyclic pyranopterin monophosphate synthase (CPMPS), EC 4.1.99.18
   GTP + H2O → Cyclic pyranopterin monophosphate + Diphosphate  (cytosol)
   Genes: moaA [WP_014578199_1] or (moaC [WP_008176486_1] and pqqE [WP_014578347_1])

93. 3,4-Dihydroxy-2-butanone-4-phosphate synthase (DB4PS), EC 4.1.99.12
   D-Ribulose 5-phosphate → 3,4-dihydroxy-2-butanone 4-phosphate + Formate + H+  (cytosol)
   Genes: ribBA [WP_014576044_1]

94. Riboflavin synthase (RBFSa), EC 2.5.1.78
   4-(1-D-Ribitylamino)-5-aminouracil + 3,4-dihydroxy-2-butanone 4-phosphate → 6,7-Dimethyl-8-(1-D-ribityl)lumazine + 2 H2O + Phosphate  (cytosol)
   Genes: ribH [WP_008170762_1] or KQ249_RS15460 [WP_014577581_1]

95. Riboflavin synthase (RBFSb), EC 2.5.1.9
   2 6,7-Dimethyl-8-(1-D-ribityl)lumazine → 4-(1-D-Ribitylamino)-5-aminouracil + Riboflavin  (cytosol)

96. Flavin reductase (FLVR), EC 1.5.1.41
   H+ + NADPH + Riboflavin → NADP+ + Reduced riboflavin  (cytosol)
   Genes: KQ249_RS17825 [WP_014578012_1] or KQ249_RS05255 [WP_041644898_1]

97. Flavin reductase (NAD) (FLVRx), EC 1.5.1.41
   H+ + NADH + Riboflavin → NAD+ + Reduced riboflavin  (cytosol)
   Genes: KQ249_RS17825 [WP_014578012_1] or KQ249_RS05255 [WP_041644898_1]

98. Riboflavin kinase (RBFK), EC 2.7.1.26
   ATP + Riboflavin → ADP + FMN + H+  (cytosol)
   Genes: ribF [WP_014576057_1]

99. FMN adenylyltransferase (FMNAT), EC 2.7.7.2
   ATP + FMN + H+ → FAD + Diphosphate  (cytosol)
   Genes: ribF [WP_014576057_1]

100. FMN reductase (FMNRx), EC 1.5.1.42
   FMN + H+ + NADH → Reduced FMN + NAD+  (cytosol)
   Genes: KQ249_RS17360 [WP_014577926_1] or KQ249_RS05255 [WP_041644898_1]

101. FMN reductase (FMNRx2), EC 1.5.1.39
   FMN + H+ + NADPH → Reduced FMN + NADP+  (cytosol)
   Genes: KQ249_RS05255 [WP_041644898_1]

102. Erythrose 4-phosphate dehydrogenase (E4PD), EC 1.2.1.72
   D-Erythrose 4-phosphate + H2O + NAD+ ⇌ 4-Phospho-D-erythronate + 2 H+ + NADH  (cytosol)
   Genes: gap [WP_014578164_1] or KQ249_RS00335 [WP_014578578_1]

103. Erythronate 4-phosphate (4per) dehydrogenase (PERD), EC 1.1.1.290
   4-Phospho-D-erythronate + NAD+ ⇌ H+ + NADH + 2-Oxo-3-hydroxy-4-phosphobutanoate  (cytosol)
   Genes: pdxB [WP_014577440_1]

104. FAD reductase (FADRx), EC 1.5.1.45
   FAD + H+ + NADH → FADH2 + NAD+  (cytosol)
   Genes: KQ249_RS05255 [WP_041644898_1]

105. Fe(III) reduction (FE3Ri)
   FADH2 + 2 Fe3+ → FAD + 2 Fe2+ + 2 H+  (cytosol)
   Genes: KQ249_RS05255 [WP_041644898_1]

106. Glutathione hydralase (periplasmic) (GTHRDHpp), EC 3.4.19, 3.4.19.13
   Reduced glutathione + H2O → Cys-Gly + L-Glutamate  (periplasm)
   Genes: ggt [WP_014576786_1]

107. GTP cyclohydrolase I (GTPCI), EC 3.5.4.16
   GTP + H2O → 2-Amino-4-hydroxy-6-(erythro-1,2,3-trihydroxypropyl)dihydropteridine triphosphate + Formate + H+  (cytosol)
   Genes: WP_169702200.1

108. Dihydroneopterin triphosphate pyrophosphatase (DNTPPA), EC 3.6.1.67
   2-Amino-4-hydroxy-6-(erythro-1,2,3-trihydroxypropyl)dihydropteridine triphosphate + H2O → Dihydroneopterin monophosphate + H+ + Diphosphate  (cytosol)
   Genes: KQ249_RS04600 [WP_014575728_1] or KQ249_RS07005 [WP_014576113_1] or recQ [WP_014577099_1] or KQ249_RS14690 [WP_014577455_1] or KQ249_RS06435 [WP_041644941_1]

109. Dihydroneopterin monophosphate dephosphorylase (DNMPPA), EC 3.6.1.-
   Dihydroneopterin monophosphate + H2O → Dihydroneopterin + Phosphate  (cytosol)
   Genes: KQ249_RS04600 [WP_014575728_1] or recQ [WP_014577099_1] or KQ249_RS14690 [WP_014577455_1] or KQ249_RS06435 [WP_041644941_1]

110. Dihydroneopterin aldolase reversible (DHNPA2r), EC 4.1.2.25
   Dihydroneopterin ⇌ 6-hydroxymethyl dihydropterin + Glycolaldehyde  (cytosol)
   Genes: folB [WP_041644908_1]

111. 6-hydroxymethyl-dihydropterin pyrophosphokinase (HPPK2), EC 2.7.6.3
   6-hydroxymethyl dihydropterin + ATP → 6-hydroxymethyl-dihydropterin pyrophosphate + AMP + H+  (cytosol)
   Genes: folK [WP_008169659_1] or WP_169702202.1

112. GTP cyclohydrolase II (25drapp) (GTPCII2), EC 3.5.4.25
   GTP + 3 H2O → 2,5-Diamino-6-(ribosylamino)-4-(3H)-pyrimidinone 5'-phosphate + Formate + 2 H+ + Diphosphate  (cytosol)
   Genes: ribA [WP_008176485_1]

113. Diaminohydroxyphosphoribosylaminopryrimidine deaminase (25drapp) (DHPPDA2), EC 3.5.4.26
   2,5-Diamino-6-(ribosylamino)-4-(3H)-pyrimidinone 5'-phosphate + H+ + H2O → 5-Amino-6-(5'-phosphoribosylamino)uracil + Ammonium  (cytosol)
   Genes: ribD [WP_014576043_1] or KQ249_RS13810 [WP_014577291_1]

114. 5-amino-6-(5-phosphoribosylamino)uracil reductase (APRAUR), EC 1.1.1.193
   5-Amino-6-(5'-phosphoribosylamino)uracil + H+ + NADPH → 5-Amino-6-(5'-phosphoribitylamino)uracil + NADP+  (cytosol)
   Genes: ribD [WP_014576043_1] or KQ249_RS13810 [WP_014577291_1]

115. Pyrimidine phosphatase (PMDPHT), EC 3.1.3.-
   5-Amino-6-(5'-phosphoribitylamino)uracil + H2O → 4-(1-D-Ribitylamino)-5-aminouracil + Phosphate  (cytosol)

116. GTP diphosphokinase (GTPDPK), EC 2.7.6.5
   ATP + GTP → AMP + Guanosine 3'-diphosphate 5'-triphosphate + H+  (cytosol)
   Genes: relA [WP_008176168_1]

117. Guanosine-5'-triphosphate,3'-diphosphate diphosphatase (GTPDPDP), EC 3.6.1.40
   Guanosine 3'-diphosphate 5'-triphosphate + H2O → H+ + Phosphate + Guanosine 3',5'-bis(diphosphate)  (cytosol)
   Genes: ppx [WP_008169902_1]

118. Guanosine-3',5'-bis(diphosphate) 3'-diphosphatase (PPGPPDP), EC 3.1.7.2
   H2O + Guanosine 3',5'-bis(diphosphate) → GDP + Diphosphate  (cytosol)
   Genes: KQ249_RS05595 [WP_014575900_1]

119. Hydroxyethylthiazole kinase (HETZK), EC 2.7.1.50
   4-Methyl-5-(2-hydroxyethyl)-thiazole + ATP → 4-Methyl-5-(2-phosphoethyl)-thiazole + ADP + H+  (cytosol)

120. Hydroxymethylpyrimidine kinase (ATP) (HMPK1), EC 2.7.1.49
   4-Amino-5-hydroxymethyl-2-methylpyrimidine + ATP → 4-Amino-2-methyl-5-phosphomethylpyrimidine + ADP + H+  (cytosol)
   Genes: thiE [WP_014575936_1] or WP_041645684.1 or thiD [WP_081449807_1]

121. Lipoyl(octanoyl) transferase (LIPOCT)
   H+ + Octanoyl-ACP (n-C8:0ACP) → Acyl carrier protein + Octanoate (protein bound)  (cytosol)
   Genes: lipB [WP_014576131_1]

122. 3-methyl-2-oxobutanoate hydroxymethyltransferase (MOHMT), EC 2.1.2.11
   3-Methyl-2-oxobutanoate + H2O + 5,10-Methylenetetrahydrofolate → 2-Dehydropantoate + 5,6,7,8-Tetrahydrofolate  (cytosol)
   Genes: panB [WP_008169652_1]

123. 2-dehydropantoate 2-reductase (DPR), EC 1.1.1.169
   2-Dehydropantoate + H+ + NADPH → NADP+ + (R)-Pantoate  (cytosol)
   Genes: KQ249_RS10695 [WP_014576744_1] or KQ249_RS03435 [WP_041645945_1]

124. NAD diphosphatase (NADDP), EC 3.6.1.9
   H2O + NAD+ → AMP + 2 H+ + NMN  (cytosol)
   Genes: ligA [WP_014576934_1] or nudC [WP_041645010_1]

125. Nicotinamide-nucleotide adenylyltransferase (NMNAT), EC 2.7.7.18
   ATP + H+ + NMN → NAD+ + Diphosphate  (cytosol)
   Genes: nadD [WP_014576127_1]

126. NAD kinase (NADK), EC 2.7.1.23
   ATP + NAD+ → ADP + H+ + NADP+  (cytosol)
   Genes: KQ249_RS09420 [WP_008170512_1]

127. NAD nucleosidase (NADN), EC 3.5.1.-
   H2O + NAD+ → ADPribose + H+ + Nicotinamide  (cytosol)

128. Nicotinamidase (NNAM), EC 3.5.1.19
   H2O + Nicotinamide → Nicotinate + Ammonium  (cytosol)
   Genes: KQ249_RS17110 [WP_014577884_1]

129. NAD synthase (nh3) (NADS1), EC 6.3.1.5
   ATP + Deamino-NAD+ + Ammonium → AMP + H+ + NAD+ + Diphosphate  (cytosol)
   Genes: KQ249_RS06735 [WP_041644955_1]

130. Naphthoate synthase (NPHS), EC 4.1.3.36
   O-Succinylbenzoyl-CoA → CoA + 1,4-Dihydroxy-2-naphthoate  (cytosol)
   Genes: KQ249_RS10790 [WP_014576759_1] or KQ249_RS03930 [WP_014579249_1]

131. Phosphopantothenoylcysteine decarboxylase (PPCDC), EC 4.1.1.36
   N-((R)-4-Phosphopantothenoyl)-L-cysteine + H+ → CO2 + Pantetheine 4'-phosphate  (cytosol)
   Genes: coaBC [WP_014578509_1]

132. Pantetheine-phosphate adenylyltransferase (PTPATi), EC 2.7.7.3
   ATP + H+ + Pantetheine 4'-phosphate → Dephospho-CoA + Diphosphate  (cytosol)
   Genes: coaD [WP_014578518_1]

133. Dephospho-CoA kinase (DPCOAK), EC 2.7.1.24
   ATP + Dephospho-CoA → ADP + CoA + H+  (cytosol)
   Genes: coaE [WP_014577715_1]

134. Ribosylnicotinamide kinase (RNMK), EC 2.7.1.22
   ATP + N Ribosylnicotinamide C11H15N2O5 → ADP + H+ + NMN  (cytosol)
   Genes: KQ249_RS16890 [WP_014577842_1]

135. Tyrosine lyase (TYRL), EC 4.1.99.19
   S-Adenosyl-L-methionine + NADPH + L-Tyrosine → P-Cresol + 5'-Deoxyadenosine + Dehydroglycine + H+ + L-Methionine + NADP+  (cytosol)
   Genes: KQ249_RS20365 [WP_014578475_1]

Genes: KQ249_RS14550, thrC, pabC, mltG, pabB, glyA, ltaE, ubiE, KQ249_RS12870, rraA, thiC, ribD, KQ249_RS13810, panP, WP_014576279.1, KQ249_RS05235, mobB, mobA, fdhD, bioB, ispE, KQ249_RS00105, moaA, moaC, pqqE, KQ249_RS12945, hemN, WP_169702201.1, ribBA, KQ249_RS07055, folM, folC, KQ249_RS01185, KQ249_RS07210, folB, folP, ispA, rpsA, KQ249_RS04600, recQ, KQ249_RS14690, KQ249_RS06435, KQ249_RS07005, coaE, KQ249_RS10695, KQ249_RS03435, ispC, dxs, gap, KQ249_RS00335, KQ249_RS05255, KQ249_RS03320, hemH, KQ249_RS17825, ribF, KQ249_RS17360, hemL, gshA, hemA, gluQRS, gltX, gorA, KQ249_RS20270, ggt, gshB, WP_169702200.1, ribA, ppx, relA, ubiA, cyoE, hemC, thiE, WP_041645684.1, thiD, folK, WP_169702202.1, KQ249_RS11605, ispH, lipB, lipA, ispG, KQ249_RS03640, ispF, ispD, KQ249_RS05230, panB, moaB, KQ249_RS05225, KQ249_RS07720, ligA, nudC, KQ249_RS09420, KQ249_RS06735, nadD, KQ249_RS17110, nadC, KQ249_RS10790, KQ249_RS03930, ispB, serC, ubiD, ubiB, panC, pdxH, KQ249_RS16655, pdxA, pdxJ, pdxB, KQ249_RS05910, hemB, coaBC, KQ249_RS05595, hemJ, prmB, coaD, nadA, ribH, KQ249_RS15460, KQ249_RS16890, KQ249_RS19030, sufD, sufC, sufB, KQ249_RS19015, KQ249_RS19020, fghA, WP_014577176.1, thiS, thiI, thiL, KQ249_RS20365, uppS, KQ249_RS05265, KQ249_RS05270, hemE